Cardiolipin Biosynthesis CL(i-12:0/15:0/i-20:0/i-21:0) (SMP0311739)

Organism: Mus musculus
Category: Metabolite Pathway / Metabolic

Description
Cardiolipin (CL) is an important component of the inner mitochondrial membrane where it constitutes about 20% of the total lipid composition. It is essential for the optimal function of numerous enzymes that are involved in mitochondrial energy metabolism (Wikipedia). Cardiolipin biosynthesis occurs mainly in the mitochondria, but there also exists an alternative synthesis route for CDP-diacylglycerol that takes place in the endoplasmic reticulum. This second route may supplement this pathway. All membrane-localized enzymes are coloured dark green in the image. First, dihydroxyacetone phosphate (or glycerone phosphate) from glycolysis is used by the cytosolic enzyme glycerol-3-phosphate dehydrogenase [NAD(+)] to synthesize sn-glycerol 3-phosphate. Second, the mitochondrial outer membrane enzyme glycerol-3-phosphate acyltransferase esterifies an acyl-group to the sn-1 position of sn-glycerol 3-phosphate to form 1-acyl-sn-glycerol 3-phosphate (lysophosphatidic acid or LPA). Third, the enzyme 1-acyl-sn-glycerol-3-phosphate acyltransferase converts LPA into phosphatidic acid (PA or 1,2-diacyl-sn-glycerol 3-phosphate) by esterifying an acyl-group to the sn-2 position of the glycerol backbone. PA is then transferred to the inner mitochondrial membrane to continue cardiolipin synthesis. Fourth, magnesium-dependent phosphatidate cytidylyltransferase catalyzes the conversion of PA into CDP-diacylglycerol. Fifth, CDP-diacylglycerol--glycerol-3-phosphate 3-phosphatidyltransferase synthesizes phosphatidylglycerophosphate (PGP). Sixth, phosphatidylglycerophosphatase and protein-tyrosine phosphatase dephosphorylates PGP to form phosphatidylglycerol (PG). Last, cardiolipin synthase catalyzes the synthesis of cardiolipin by transferring a phosphatidyl group from a second CDP-diacylglycerol to PG. It requires a divalent metal cation cofactor.

Reactions among these elements
1. Dihydroxyacetone phosphate + NADH => Glycerol 3-phosphate + NAD; catalysed by Glycerol-3-phosphate dehydrogenase [NAD(+)], cytoplasmic (Gpd1)
2. Isododecanoyl-CoA + Glycerol 3-phosphate => Coenzyme A + LysoPA(i-12:0/0:0); catalysed by Glycerol-3-phosphate acyltransferase

Proteins
Glycerol-3-phosphate dehydrogenase [NAD(+)], cytoplasmic (Gpd1, P13707); Glycerol-3-phosphate dehydrogenase [NAD(+)], cytoplasmic (Gpd1, Q5DTS5); 1-Acyl-sn-glycerol-3-phosphate acyltransferase epsilon (Agpat5, Q9D1E8); 1-acyl-sn-glycerol-3-phosphate acyltransferase epsilon (Agpat5, Q8CGN6); Phosphatidate cytidylyltransferase 2 (Cds2, Q99L43); Phosphatidate cytidylyltransferase 2 (Cds2, Q6NSU1); CDP-diacylglycerol--glycerol-3-phosphate 3-phosphatidyltransferase, mitochondrial (Pgs1, Q8BHF7); CDP-diacylglycerol--glycerol-3-phosphate 3-phosphatidyltransferase, mitochondrial (Pgs1, Q8R4R7); Phosphatidylglycerophosphatase and protein-tyrosine phosphatase 1 (Ptpmt1, Q66GT5); Phosphatidylglycerophosphatase and protein-tyrosine phosphatase 1 (Ptpmt1, Q9D622); Glycerol-3-phosphate acyltransferase; Cardiolipin synthase

Genes in the diagram
Gpam, Crls1

Metabolites
CDP-DG(i-20:0/i-21:0); Coenzyme A; Cytidine monophosphate; Cytidine triphosphate; Dihydroxyacetone phosphate; Glycerol 3-phosphate; Hydrogen Ion; Isododecanoyl-CoA; LysoPA(i-12:0/0:0); NAD; NADH; Pentadecanoyl-CoA; PG(16:0/16:0); Phosphate; Pyrophosphate; Water

References
PMID 3027100, PMID 3755721, PMID 3015943, PMID 1721057, PMID 16682971, PMID 16141072